AGORA2 Sarcina nov ERR1022421: Pentose phosphate pathway
Organism: Sarcina nov ERR1022421
17 reactions and 32 genes.

1. Deoxyribokinase, EC 2.7.1.15
   ATP + 2-deoxy-D-ribose -> 2-deoxy-D-ribose 5-phosphate(2-) + ADP + H+  (cytosol)
   Genes: ERR1022421.contigs.RAST.CDS.258 or ERR1022421.contigs.RAST.CDS.5596 or ERR1022421.contigs.RAST.CDS.2610

2. 2-Deoxy-D-ribose-5-phosphate acetaldehyde-lyase, EC 4.1.2.4
   2-deoxy-D-ribose 5-phosphate(2-) <-> Acetaldehyde + Glyceraldehyde 3-phosphate  (cytosol)
   Genes: ERR1022421.contigs.RAST.CDS.418 or ERR1022421.contigs.RAST.CDS.6449

3. 2-dehydro-3-deoxy-D-gluconate-6-phosphate, EC 4.1.2.14
   2-Dehydro-3-deoxy-D-gluconate 6-phosphate <-> Glyceraldehyde 3-phosphate + Pyruvate  (cytosol)
   Genes: (ERR1022421.contigs.RAST.CDS.4128 or ERR1022421.contigs.RAST.CDS.6206) and (ERR1022421.contigs.RAST.CDS.6206 or ERR1022421.contigs.RAST.CDS.4128)

4. Transaldolase, EC 2.2.1.2
   Glyceraldehyde 3-phosphate + Sedoheptulose 7-phosphate <-> D-Erythrose 4-phosphate + D-Fructose 6-phosphate  (cytosol)
   Genes: ERR1022421.contigs.RAST.CDS.5655

5. Sedoheptulose 1,7-bisphosphate D-glyceraldehyde-3-phosphate-lyase, EC 4.1.2.13
   Sedoheptulose 1,7-bisphosphate <-> Dihydroxyacetone phosphate + D-Erythrose 4-phosphate  (cytosol)
   Genes: ERR1022421.contigs.RAST.CDS.269 or ERR1022421.contigs.RAST.CDS.4990 or ERR1022421.contigs.RAST.CDS.2897

6. Transketolase, EC 2.2.1.1
   D-Erythrose 4-phosphate + D-xylulose 5-phosphate(2-) <-> D-Fructose 6-phosphate + Glyceraldehyde 3-phosphate  (cytosol)
   Genes: (ERR1022421.contigs.RAST.CDS.3756 or ERR1022421.contigs.RAST.CDS.798 or ERR1022421.contigs.RAST.CDS.4741) or (ERR1022421.contigs.RAST.CDS.4740 or ERR1022421.contigs.RAST.CDS.3757 or ERR1022421.contigs.RAST.CDS.797)

7. Transketolase, EC 2.2.1.1
   alpha-D-Ribose 5-phosphate + D-xylulose 5-phosphate(2-) <-> Glyceraldehyde 3-phosphate + Sedoheptulose 7-phosphate  (cytosol)
   Genes: (ERR1022421.contigs.RAST.CDS.4741 or ERR1022421.contigs.RAST.CDS.798 or ERR1022421.contigs.RAST.CDS.3756) or (ERR1022421.contigs.RAST.CDS.797 or ERR1022421.contigs.RAST.CDS.4740 or ERR1022421.contigs.RAST.CDS.3757)

8. ATPSedoheptulose 7-phosphate 1-phosphotransferase, EC 2.7.1.11
   ATP + Sedoheptulose 7-phosphate -> ADP + H+ + Sedoheptulose 1,7-bisphosphate  (cytosol)
   Genes: ERR1022421.contigs.RAST.CDS.2896 or ERR1022421.contigs.RAST.CDS.2895 or ERR1022421.contigs.RAST.CDS.5261 or ERR1022421.contigs.RAST.CDS.4766

9. 2-Deoxy-D-Ribose 1-Phosphate 1, 5-Phosphomutase Ec:5.4.2.7
   2-Deoxy-D-ribose 1-phosphate <-> 2-deoxy-D-ribose 5-phosphate(2-)  (cytosol)
   Genes: ERR1022421.contigs.RAST.CDS.5057

10. Gluconate dehydratase, EC 4.2.1.39
   D-gluconate -> 2-Dehydro-3-deoxy-D-gluconate + H2O  (cytosol)
   Genes: ERR1022421.contigs.RAST.CDS.2137

11. Phosphopentomutase, EC 5.4.2.-, 5.4.2.2, 5.4.2.7
   alpha-D-Ribose 1-phosphate <-> alpha-D-Ribose 5-phosphate  (cytosol)
   Genes: ERR1022421.contigs.RAST.CDS.5057

12. Phosphoribosylpyrophosphate Synthetase, EC 2.7.6.1
   ATP + alpha-D-Ribose 5-phosphate <-> AMP + H+ + 5-Phospho-alpha-D-ribose 1-diphosphate  (cytosol)
   Genes: ERR1022421.contigs.RAST.CDS.3966 or ERR1022421.contigs.RAST.CDS.431 or ERR1022421.contigs.RAST.CDS.5019

13. Ribose-5-Phosphate Isomerase, EC 5.3.1.6
   alpha-D-Ribose 5-phosphate <-> D-ribulose 5-phosphate(2-)  (cytosol)
   Genes: ERR1022421.contigs.RAST.CDS.1815 or ERR1022421.contigs.RAST.CDS.4211

14. Ribulose 5-Phosphate 3-Epimerase, EC 5.1.3.1
   D-ribulose 5-phosphate(2-) <-> D-xylulose 5-phosphate(2-)  (cytosol)
   Genes: ERR1022421.contigs.RAST.CDS.3006 or ERR1022421.contigs.RAST.CDS.6090

15. Ribokinase, EC 2.7.1.15
   ATP + D-ribose -> ADP + H+ + alpha-D-Ribose 5-phosphate  (cytosol)
   Genes: ERR1022421.contigs.RAST.CDS.2610 or ERR1022421.contigs.RAST.CDS.5596 or ERR1022421.contigs.RAST.CDS.258

16. Xylitol Dehydrogenase (D-Xyulose-Forming), EC 1.1.1.9
   NAD+ + xylitol <-> H+ + NADH + D-xylulose  (cytosol)
   Genes: ERR1022421.contigs.RAST.CDS.3839

17. Xylulokinase, EC 2.7.1.17
   ATP + D-xylulose -> ADP + H+ + D-xylulose 5-phosphate(2-)  (cytosol)
   Genes: ERR1022421.contigs.RAST.CDS.748

Genes: ERR1022421.contigs.RAST.CDS.258, ERR1022421.contigs.RAST.CDS.5596, ERR1022421.contigs.RAST.CDS.2610, ERR1022421.contigs.RAST.CDS.418, ERR1022421.contigs.RAST.CDS.6449, ERR1022421.contigs.RAST.CDS.4128, ERR1022421.contigs.RAST.CDS.6206, ERR1022421.contigs.RAST.CDS.269, ERR1022421.contigs.RAST.CDS.4990, ERR1022421.contigs.RAST.CDS.2897, ERR1022421.contigs.RAST.CDS.2137, ERR1022421.contigs.RAST.CDS.2896, ERR1022421.contigs.RAST.CDS.2895, ERR1022421.contigs.RAST.CDS.5261, ERR1022421.contigs.RAST.CDS.4766, ERR1022421.contigs.RAST.CDS.5057, ERR1022421.contigs.RAST.CDS.3966, ERR1022421.contigs.RAST.CDS.431, ERR1022421.contigs.RAST.CDS.5019, ERR1022421.contigs.RAST.CDS.3006, ERR1022421.contigs.RAST.CDS.6090, ERR1022421.contigs.RAST.CDS.1815, ERR1022421.contigs.RAST.CDS.4211, ERR1022421.contigs.RAST.CDS.5655, ERR1022421.contigs.RAST.CDS.4741, ERR1022421.contigs.RAST.CDS.798, ERR1022421.contigs.RAST.CDS.3756, ERR1022421.contigs.RAST.CDS.797, ERR1022421.contigs.RAST.CDS.4740, ERR1022421.contigs.RAST.CDS.3757, ERR1022421.contigs.RAST.CDS.748, ERR1022421.contigs.RAST.CDS.3839